One subsystem of AGORA2 Staphylococcus epidermidis M0881, a genome-scale metabolic model of Staphylococcus epidermidis M0881, version 2.01: 4 reactions and 3 genes.

- 5-Aminosalicylic Acid (Mesalamine) [extracellular space] + Acetyl-CoA [cytosol] → N-Acetyl-5-Aminosalicylic Acid [extracellular space] + Coenzyme A [cytosol]. 5-aminosalicylic acid acetylation, encoded by 1213731.3.2027_49.peg.
- O2 [extracellular space] + R788 (Fostamatinib) [extracellular space] → Carbon dioxide [extracellular space] + proton [cytosol] + hydrogenphosphate [cytosol] + R406 [extracellular space]. Glycerone Phosphate Phosphohydrolase (Fostamatinib), encoded by 1213731.3.1940.peg.
- Gemcitabine + Water + proton → 2,2-Difluorodeoxyuridine + Ammonium in the cytosol. Cytidine Deaminase (Gemcitabine), encoded by 1213731.3.1040.peg.
- Acetyl-CoA [cytosol] + Isoniazid [extracellular space] ⇌ N-Acetylisoniazid [extracellular space] + Coenzyme A [cytosol]. 5-aminosalicylic acid acetylation, encoded by 1213731.3.2027_49.peg.

Subsystem: Drug metabolism